ecModel_batch (SysBioChalmers/EnzymeConstrained_humanModels): Beta oxidation of di-unsaturated fatty acids (n-6) (peroxisomal)
Organism: Homo sapiens
30 reactions and 11 genes.

1. (arm)
   linoleoyl-CoA + O2 => pmet_HMR_3301  (peroxisome)
   Genes: ACOX3 or ACOX1

2. (No1)
   12.8601 prot_O15254 [extracellular] + pmet_HMR_3301 [peroxisome] => H2O2 [peroxisome] + trans,cis,cis-2,9,12-octadecatrienoyl-CoA [peroxisome]
   Genes: ACOX3

3. (No1)
   H2O [peroxisome] + trans,cis,cis-2,9,12-octadecatrienoyl-CoA [peroxisome] + 1.5288e-07 prot_P40939 [extracellular] + 1.5288e-07 prot_Q08426 [extracellular] + 1.5288e-07 prot_O75521 [extracellular] + 1.5288e-07 prot_P42126 [extracellular] => (3S)-3-hydroxylinoleoyl-CoA [peroxisome]
   Genes: HADHA and EHHADH and ECI1 and ECI2

4. (No1)
   (3S)-3-hydroxylinoleoyl-CoA [peroxisome] + NAD+ [peroxisome] + 1.5288e-07 prot_Q08426 [extracellular] + 1.5288e-07 prot_P09110 [extracellular] + 1.5288e-07 prot_P51659 [extracellular] => 3-oxolinoleoyl-CoA [peroxisome] + H+ [peroxisome] + NADH [peroxisome]
   Genes: ACAA1 and EHHADH and HSD17B4

5. (No1)
   3-oxolinoleoyl-CoA [peroxisome] + CoA [peroxisome] + 1.8769e-05 prot_P09110 [extracellular] + 1.8769e-05 prot_Q9ULV0 [extracellular] => acetyl-CoA [peroxisome] + cis,cis-palmito-7,10-dienoyl-CoA [peroxisome]
   Genes: ACAA1 and MYO5B

6. (arm)
   cis,cis-palmito-7,10-dienoyl-CoA + O2 => pmet_HMR_3306  (peroxisome)
   Genes: ACOX3 or ACOX1

7. (No1)
   12.8601 prot_O15254 [extracellular] + pmet_HMR_3306 [peroxisome] => H2O2 [peroxisome] + trans,cis,cis-2,7,10-hexadecatrienoyl-CoA [peroxisome]
   Genes: ACOX3

8. (No1)
   H2O [peroxisome] + trans,cis,cis-2,7,10-hexadecatrienoyl-CoA [peroxisome] + 1.5288e-07 prot_P40939 [extracellular] + 1.5288e-07 prot_Q08426 [extracellular] + 1.5288e-07 prot_O75521 [extracellular] + 1.5288e-07 prot_P42126 [extracellular] => (3S)-3-hydroxy-cis,cis-palmito-7,10-dienoyl-CoA [peroxisome]
   Genes: HADHA and EHHADH and ECI1 and ECI2

9. (No1)
   (3S)-3-hydroxy-cis,cis-palmito-7,10-dienoyl-CoA [peroxisome] + NAD+ [peroxisome] + 1.5288e-07 prot_Q08426 [extracellular] + 1.5288e-07 prot_P09110 [extracellular] + 1.5288e-07 prot_P51659 [extracellular] => 3-oxo-cis,cis-7,10-hexadecadienoyl-CoA [peroxisome] + H+ [peroxisome] + NADH [peroxisome]
   Genes: ACAA1 and EHHADH and HSD17B4

10. (No1)
   3-oxo-cis,cis-7,10-hexadecadienoyl-CoA [peroxisome] + CoA [peroxisome] + 1.8769e-05 prot_P09110 [extracellular] + 1.8769e-05 prot_Q9ULV0 [extracellular] => acetyl-CoA [peroxisome] + cis,cis-myristo-5,8-dienoyl-CoA [peroxisome]
   Genes: ACAA1 and MYO5B

11. (arm)
   cis,cis-myristo-5,8-dienoyl-CoA + O2 => pmet_HMR_3311  (peroxisome)
   Genes: ACOX3 or ACOX1

12. (No1)
   12.8601 prot_O15254 [extracellular] + pmet_HMR_3311 [peroxisome] => H2O2 [peroxisome] + trans-2-cis,cis-5,8-tetradecatrienoyl-CoA [peroxisome]
   Genes: ACOX3

13. (No1)
   H2O [peroxisome] + trans-2-cis,cis-5,8-tetradecatrienoyl-CoA [peroxisome] + 1.5288e-07 prot_P40939 [extracellular] + 1.5288e-07 prot_Q08426 [extracellular] + 1.5288e-07 prot_O75521 [extracellular] + 1.5288e-07 prot_P42126 [extracellular] => 3(S)-hydroxy-(5Z,8Z)-tetradecadienoyl-CoA [peroxisome]
   Genes: HADHA and EHHADH and ECI1 and ECI2

14. (No1)
   3(S)-hydroxy-(5Z,8Z)-tetradecadienoyl-CoA [peroxisome] + NAD+ [peroxisome] + 1.5288e-07 prot_Q08426 [extracellular] + 1.5288e-07 prot_P09110 [extracellular] + 1.5288e-07 prot_P51659 [extracellular] => 3-oxo-cis,cis-5,8-tetradecadienoyl-CoA [peroxisome] + H+ [peroxisome] + NADH [peroxisome]
   Genes: ACAA1 and EHHADH and HSD17B4

15. (No1)
   3-oxo-cis,cis-5,8-tetradecadienoyl-CoA [peroxisome] + CoA [peroxisome] + 1.8769e-05 prot_P09110 [extracellular] + 1.8769e-05 prot_Q9ULV0 [extracellular] => acetyl-CoA [peroxisome] + cis,cis-3,6-dodecadienoyl-CoA [peroxisome]
   Genes: ACAA1 and MYO5B

16. (No1)
   cis,cis-3,6-dodecadienoyl-CoA [peroxisome] + O2 [peroxisome] + 1.5288e-07 prot_P40939 [extracellular] + 1.5288e-07 prot_Q08426 [extracellular] + 1.5288e-07 prot_O75521 [extracellular] + 1.5288e-07 prot_P42126 [extracellular] => H2O2 [peroxisome] + trans,cis-lauro-2,6-dienoyl-CoA [peroxisome]
   Genes: HADHA and EHHADH and ECI1 and ECI2

17. (No1)
   H2O [peroxisome] + trans,cis-lauro-2,6-dienoyl-CoA [peroxisome] + 1.5288e-07 prot_P40939 [extracellular] + 1.5288e-07 prot_Q08426 [extracellular] + 1.5288e-07 prot_O75521 [extracellular] + 1.5288e-07 prot_P42126 [extracellular] => (3S)-3-hydroxydodec-cis-6-enoyl-CoA [peroxisome]
   Genes: HADHA and EHHADH and ECI1 and ECI2

18. (No1)
   (3S)-3-hydroxydodec-cis-6-enoyl-CoA [peroxisome] + NAD+ [peroxisome] + 1.5288e-07 prot_Q08426 [extracellular] + 1.5288e-07 prot_P09110 [extracellular] + 1.5288e-07 prot_P51659 [extracellular] => 3-oxolaur-6-cis-enoyl-CoA [peroxisome] + H+ [peroxisome] + NADH [peroxisome]
   Genes: ACAA1 and EHHADH and HSD17B4

19. (No1)
   3-oxolaur-6-cis-enoyl-CoA [peroxisome] + CoA [peroxisome] + 1.8769e-05 prot_P09110 [extracellular] + 1.8769e-05 prot_Q9ULV0 [extracellular] => 4-cis-decenoyl-CoA [peroxisome] + acetyl-CoA [peroxisome]
   Genes: ACAA1 and MYO5B

20. (arm)
   4-cis-decenoyl-CoA => pmet_HMR_3321  (peroxisome)
   Genes: ACOX3 or ACOX1

21. (No1)
   12.8601 prot_O15254 [extracellular] + pmet_HMR_3321 [peroxisome] => 2-trans-4-cis-decadienoyl-CoA [peroxisome] + 2 H+ [peroxisome]
   Genes: ACOX3

22. (arm)
   2-trans-4-cis-decadienoyl-CoA + NAD+ => pmet_HMR_3322  (peroxisome)
   Genes: DECR1 or DECR2

23. (No1)
   6.4094e-05 prot_Q16698 [extracellular] + pmet_HMR_3322 [peroxisome] => H+ [peroxisome] + NADH [peroxisome] + trans-3-decenoyl-CoA [peroxisome]
   Genes: DECR1

24. (reversible) (No1)
   trans-3-decenoyl-CoA [peroxisome] + 1.5288e-07 prot_P40939 [extracellular] + 1.5288e-07 prot_Q08426 [extracellular] + 1.5288e-07 prot_O75521 [extracellular] + 1.5288e-07 prot_P42126 [extracellular] => (2E)-decenoyl-CoA [peroxisome]
   Genes: HADHA and EHHADH and ECI1 and ECI2

25. (No1)
   (2E)-decenoyl-CoA [peroxisome] + 1.5288e-07 prot_P40939 [extracellular] + 1.5288e-07 prot_Q08426 [extracellular] + 1.5288e-07 prot_O75521 [extracellular] + 1.5288e-07 prot_P42126 [extracellular] => trans-3-decenoyl-CoA [peroxisome]
   Genes: HADHA and EHHADH and ECI1 and ECI2

26. (No2)
   6.4094e-05 prot_Q9NUI1 [extracellular] + pmet_HMR_3322 [peroxisome] => H+ [peroxisome] + NADH [peroxisome] + trans-3-decenoyl-CoA [peroxisome]
   Genes: DECR2

27. (No2)
   12.8601 prot_Q15067 [extracellular] + pmet_HMR_3321 [peroxisome] => 2-trans-4-cis-decadienoyl-CoA [peroxisome] + 2 H+ [peroxisome]
   Genes: ACOX1

28. (No2)
   12.8601 prot_Q15067 [extracellular] + pmet_HMR_3311 [peroxisome] => H2O2 [peroxisome] + trans-2-cis,cis-5,8-tetradecatrienoyl-CoA [peroxisome]
   Genes: ACOX1

29. (No2)
   12.8601 prot_Q15067 [extracellular] + pmet_HMR_3306 [peroxisome] => H2O2 [peroxisome] + trans,cis,cis-2,7,10-hexadecatrienoyl-CoA [peroxisome]
   Genes: ACOX1

30. (No2)
   12.8601 prot_Q15067 [extracellular] + pmet_HMR_3301 [peroxisome] => H2O2 [peroxisome] + trans,cis,cis-2,9,12-octadecatrienoyl-CoA [peroxisome]
   Genes: ACOX1